Butanoate metabolism in Prevotella sp. CAG:924 (metagenomic species pangenome msp_0519)
Subsystem of Gut microbiome atlas model msp_0519, a genome-scale metabolic model of Prevotella sp. CAG:924 (metagenomic species pangenome msp_0519). It holds 7 reactions.
The model file names no subsystems; reactions are grouped by the subsystem or pathway that their identifiers have in BiGG, VMH, KEGG or MetaCyc, so a group may be only a fragment of its pathway.

1. Butanoyl-CoA:orthophosphate butanoyltransferase, EC 2.3.1.19
   Phosphate + H+ + Butyryl-CoA <-> CoA + Butanoylphosphate  (cytosol)

2. ATP:butyrate 1-phosphotransferase, EC 2.7.2.7
   ADP + Butanoylphosphate -> ATP + H+ + Butyrate  (cytosol)

3. 4-Hydroxybutanoate:NAD+ oxidoreductase, EC 1.1.1.61
   NADH + H+ + 4-Oxobutanoate -> NAD + 4-Hydroxybutanoate  (cytosol)

4. acetyl-CoA: 4-hydroxybutanoate CoA transferase, EC 2.8.3.-
   Acetyl-CoA + 4-Hydroxybutanoate <-> Acetate + 4-Hydroxybutyryl-CoA  (cytosol)

5. 4-hydroxybutyryl-CoA dehydratase, EC 4.2.1.120
   4-Hydroxybutyryl-CoA <-> H2O + 3-Butenoyl-CoA  (cytosol)

6. Vinylacetyl-CoA delta3-delta2-isomerase, EC 5.3.3.3
   3-Butenoyl-CoA <-> Crotonyl-CoA  (cytosol)

7. 3-Butyn-1-al:NAD+ oxidoreductase, EC 1.2.1.3
   H2O + NAD + 3-Butyn-1-al -> NADH + 2 H+ + 3-Butynoate  (cytosol)